Murein Recycling in an organism or community that the file does not name
Subsystem of target_model_Cluster14_nrps (kaist-sbml/gem), a genome-scale metabolic model of an organism or community that the file does not name. It holds 9 reactions and 4 genes.

1. tetrapeptide L,D-carboxypeptidase (4PCP)
   H2O + L-alanine-D-glutamate-meso-2,6-diaminoheptanedioate-D-alanine → L-alanine-D-glutamate-meso-2,6-diaminoheptanedioate + D-Alanine  (cytoplasm)
   Genes: XNR_RS02165

2. N-acetylglucosamine kinase (ACGAMK), EC 2.7.1.59
   ATP + N-Acetyl-D-glucosamine → N-Acetyl-D-glucosamine 6-phosphate + H+ + ADP  (cytoplasm)
   Genes: XNR_RS11945 or XNR_RS02720

3. N-Acetyl-D-glucosamine(anhydrous)N-Acetylmuramyl-tetrapeptide L,D-carboxypeptidase (AGM4PCP)
   N-Acetyl-D-glucosamine(anhydrous)N-Acetylmuramyl-tetrapeptide + H2O → D-Alanine + N-Acetyl-D-glucosamine(anhydrous)N-Acetylmuramyl-tripeptide  (cytoplasm)
   Genes: XNR_RS02165

4. anhydrous-N-Acetylmuramyl-tetrapeptide L,D-carboxypeptidase (AM4PCP)
   1,6-anhydrous-N-Acetylmuramyl-tetrapeptide + H2O → 1,6-anhydrous-N-Acetylmuramyl-tripeptide + D-Alanine  (cytoplasm)
   Genes: XNR_RS02165

5. murein D,D-endopeptidase (murein4px4p) (MDDEP1)
   H2O + two disacharide linked murein units, tetrapeptide corsslinked tetrapeptide (A2pm->D-ala) (middle of chain) → two linked disacharide tetrapeptide murein units (uncrosslinked, middle of chain)  (cytoplasm)
   Genes: XNR_RS16995

6. murein D,D-endopeptidase (murein3px4p) (MDDEP2)
   two disacharide linked murein units, tripeptide crosslinked tetrapeptide (A2pm->D-ala) (middle of chain) + H2O → two linked disacharide tetrapeptide and tripeptide murein units (uncrosslinked, middle of chain)  (cytoplasm)
   Genes: XNR_RS16995

7. murein D,D-endopeptidase (murein5px4p) (MDDEP3)
   H2O + two disacharide linked murein units, pentapeptide crosslinked tetrapeptide (A2pm->D-ala) (middle of chain) → two linked disacharide pentapeptide and tetrapeptide murein units (uncrosslinked, middle of chain)  (cytoplasm)
   Genes: XNR_RS16995

8. murein D,D-endopeptidase (murein4px4px4p) (MDDEP4)
   three disacharide linked murein units (tetrapeptide crosslinked tetrapeptide (A2pm->D-ala) & tetrapeptide corsslinked tetrapeptide (A2pm->D-ala)) (middle of chain) + H2O → three disacharide linked murein units (tetrapeptide crosslinked tetrapeptide (A2pm->D-ala), one uncrosslinked tetrapaptide) (middle of chain)  (cytoplasm)
   Genes: XNR_RS16995

9. UDP-N-acetylmuramoyl-L-alanyl-D-gamma-glutamyl-meso-2,6-diaminopimelate-D-alanine L,D-carboxypeptidase (UM4PCP)
   H2O + UDP-N-acetylmuramoyl-L-alanyl-D-gamma-glutamyl-meso-2,6-diaminopimelate-D-alanine → UDP-N-acetylmuramoyl-L-alanyl-D-gamma-glutamyl-meso-2,6-diaminopimelate + D-Alanine  (cytoplasm)
   Genes: XNR_RS02165